AGORA2 Staphylococcus aureus subsp aureus VC40: Fatty acid oxidation
Organism: Staphylococcus aureus subsp aureus VC40
9 reactions and 8 genes.

1. acetyl-CoA C-acyltransferase (butanoyl-CoA) (r), EC 2.3.1.16
   Acetyl-CoA + Butanoyl-CoA ⇌ 3-Oxohexanoyl-CoA + CoA  (cytosol)
   Genes: (SAVC_RS00930 or SAVC_RS02685 or SAVC_RS01595) or (SAVC_RS02685 or SAVC_RS01595)

2. acetyl-CoA C-acyltransferase (hexanoyl-CoA) (r), EC 2.3.1.16
   Acetyl-CoA + Hexanoyl-CoA (n-C6:0CoA) ⇌ 3-Oxooctanoyl-CoA + CoA  (cytosol)
   Genes: SAVC_RS00930 or SAVC_RS01595 or SAVC_RS02685

3. acetyl-CoA C-acyltransferase (octanoyl-CoA) (r), EC 2.3.1.16
   Acetyl-CoA + Octanoyl-CoA (n-C8:0CoA) ⇌ 3-Oxodecanoyl-CoA + CoA  (cytosol)
   Genes: SAVC_RS00930 or SAVC_RS01595 or SAVC_RS02685

4. acetyl-CoA C-acyltransferase (decanoyl-CoA) (r), EC 2.3.1.16
   Acetyl-CoA + Decanoyl-CoA (n-C10:0CoA) ⇌ 3-Oxododecanoyl-CoA + CoA  (cytosol)
   Genes: SAVC_RS00930 or SAVC_RS02685 or SAVC_RS01595

5. acetyl-CoA C-acyltransferase (dodecanoyl-CoA) (r), EC 2.3.1.16
   Acetyl-CoA + Dodecanoyl-CoA (n-C12:0CoA) ⇌ 3-Oxotetradecanoyl-CoA + CoA  (cytosol)
   Genes: SAVC_RS00930 or SAVC_RS02685 or SAVC_RS01595

6. acetyl-CoA C-acyltransferase (tetradecanoyl-CoA) (r), EC 2.3.1.16
   Acetyl-CoA + Tetradecanoyl-CoA (n-C14:0CoA) ⇌ 3-oxopalmitoyl-CoA(4-) + CoA  (cytosol)
   Genes: SAVC_RS00930 or SAVC_RS02685 or SAVC_RS01595

7. Acetyl Coenzyme A Carboxylase, EC 6.4.1.2
   Acetyl-CoA + ATP + Bicarbonate → ADP + H+ + Malonyl-CoA + phosphate  (cytosol)
   Genes: SAVC_RS07765 or SAVC_RS07770

8. Malonyl Coenzyme A-Acp Transacylase, EC 2.3.1.85
   acyl carrier protein + Malonyl-CoA ⇌ CoA + Malonyl-[acyl-carrier protein]  (cytosol)
   Genes: SAVC_RS05695

9. Acetyl Coenzyme A Acp Transacylase, EC 2.3.1.38
   acyl carrier protein + Acetyl-CoA ⇌ Acetyl-ACP + CoA  (cytosol)
   Genes: SAVC_RS04385 and SAVC_RS04390